Path2Models BMID000000141413: Methane metabolism
Organism: Francisella tularensis subsp. tularensis TI0902
22 reactions and 19 genes.
The model assigns no subsystems; reactions are grouped by the KEGG pathway of their KEGG reaction, so a group may be only a fragment of its pathway. Arrows are two-way because the pipeline did not curate directions.

- D-fructofuranose 1,6-bisphosphate(4-) <-> D-glyceraldehyde 3-phosphate + glycerone phosphate in the intracellular. D-fructose-1,6-bisphosphate D-glyceraldehyde-3-phosphate-lyase (glycerone-phosphate-forming) (EC 4.1.2.13), encoded by FTV_1305.
- H2O + D-fructofuranose 1,6-bisphosphate(4-) <-> beta-D-fructofuranose 6-phosphate(2-) + phosphate in the intracellular. D-Fructose-1,6-bisphosphate 1-phosphohydrolase (EC 3.1.3.11), encoded by FTV_1552.
- H(+) + D-fructofuranose 1,6-bisphosphate(4-) + ADP <-> ATP + beta-D-fructofuranose 6-phosphate(2-) in the intracellular. ATP:D-fructose-6-phosphate 1-phosphotransferase (EC 2.7.1.11), encoded by FTV_1552.
- 2-oxoglutarate + O-phospho-L-serine <-> 3-phospho-hydroxypyruvate + L-glutamate in the intracellular. 3-Phosphoserine:2-oxoglutarate aminotransferase (EC 2.6.1.52), encoded by FTV_0523.
- H(+) + NADH(2-) + 3-phospho-hydroxypyruvate <-> 3-phospho-D-glycerate + NAD(+) in the intracellular. 3-Phospho-D-glycerate:NAD+ 2-oxidoreductase (EC 1.1.1.95), encoded by FTV_1178.
- 3-phospho-D-glycerate <-> 2-phospho-D-glycerate in the intracellular. 2-Phospho-D-glycerate 2,3-phosphomutase (EC 5.4.2.1, 5.4.2.4), encoded by FTV_1271.
- H2O + phosphoenolpyruvate <-> 2-phospho-D-glycerate in the intracellular. 2-phospho-D-glycerate hydro-lyase (phosphoenolpyruvate-forming) (EC 4.2.1.11), encoded by FTV_0667.
- H(+) + NADH(2-) + oxaloacetate <-> NAD(+) + (S)-malate in the intracellular. (S)-malate:NAD+ oxidoreductase (EC 1.1.1.299, 1.1.1.37, 1.1.1.38), encoded by FTV_0498.
- formate + NAD(+) <-> NADH(2-) + CO(2) in the intracellular. Formate:NAD+ oxidoreductase (EC 1.2.1.2), encoded by FTV_1617.
- H(+) + CO(2) + reduced ferredoxin + acetyl-CoA(4-) <-> CoA + oxidized ferredoxin + pyruvate in the intracellular. pyruvate:ferredoxin 2-oxidoreductase (CoA-acetylating) (EC 1.2.7.-, 1.2.7.1), encoded by FTV_1414 or FTV_1415 or FTV_1416.
- H2O + pyruvate + ATP <-> 2 H(+) + AMP + phosphoenolpyruvate + phosphate in the intracellular. ATP:pyruvate,water phosphotransferase (EC 2.7.9.2), encoded by FTV_1306.
- H(+) + oxaloacetate + phosphate <-> CO(2) + H2O + phosphoenolpyruvate in the intracellular. phosphate:oxaloacetate carboxy-lyase (adding phosphate;phosphoenolpyruvate-forming) (EC 4.1.1.31), encoded by FTV_0416.
- formate + NADP(+) <-> CO(2) + NADPH in the intracellular. formate:NADP+ oxidoreductase (EC 1.2.1.2, 1.2.1.43), encoded by FTV_1617.
- H(+) + NADH(2-) + formaldehyde <-> methanol + NAD(+) in the intracellular. methanol:NAD+ oxidoreductase (EC 1.1.1.244), encoded by FTV_0679.
- hydrogen peroxide + formaldehyde <-> methanol + dioxygen in the intracellular. Methanol:oxygen oxidereductase (EC 1.1.3.13), encoded by FTV_0679.
- 2 H(+) + 2 ferrocytochrome c + formaldehyde <-> methanol + 2 ferricytochrome c in the intracellular. methanol:ferricytochrome-c oxidoreductase (EC 1.1.2.7), encoded by FTV_0679.
- H2O + O-phospho-L-serine <-> L-serine + phosphate in the intracellular. O-phospho-L-serine phosphohydrolase (EC 3.1.3.2, 3.1.3.26, 3.1.3.3, 3.1.3.8), encoded by FTV_0529.
- (6R)-5,10-methylenetetrahydrofolate + H2O + glycine <-> L-serine + (6S)-5,6,7,8-tetrahydrofolate in the intracellular. 5,10-Methylenetetrahydrofolate:glycine hydroxymethyltransferase (EC 2.1.2.1), encoded by FTV_1188 or FTV_0377.
- H2O + glycine + 5,10-methylenetetrahydromethanopterin(3-) <-> L-serine + 5,6,7,8-tetrahydromethanopterin(3-) in the intracellular. 5,10-methylenetetrahydromethanopterin:glycine hydroxymethyltransferase (EC 2.1.2.-, 2.1.2.1), encoded by FTV_1188.
- L-serine + glyoxylate <-> glycine + 3-hydroxypyruvate in the intracellular. L-Serine:glyoxylate aminotransferase (EC 2.6.1.45), encoded by FTV_1188.
- CoA + acetyl phosphate(2-) <-> acetyl-CoA(4-) + phosphate in the intracellular. acetyl-CoA:phosphate acetyltransferase (EC 2.3.1.8), encoded by FTV_1671.
- acetyl phosphate(2-) + ADP <-> acetate + ATP in the intracellular. ATP:acetate phosphotransferase (EC 2.7.2.1, 2.7.2.15), encoded by FTV_1670.